Organism: Bacteroides dorei DSM 17855
Category: Metabolite Pathway / Metabolic
Propagated by homology from SMP0290485

## Summary
The areCBA operon in Acinetobacter sp. strain ADP1 is activated in response to the presence of aromatic compounds, particularly benzyl acetate, which diffuses into the bacterial cell when its extracellular concentration reaches a threshold level. Upon entry into the cell, benzyl acetate serves as an inducer that triggers the transcriptional activation of the operon through the action of the regulatory protein AreR. AreR, a member of the NtrC/XylR family, binds to specific regulatory sequences located upstream of the promoter region of the areCBA operon, enhancing the RNA polymerase recruitment and initiation of transcription. The operon comprises three genes: areA, areB, and areC. The AreA protein, an esterase, catalyzes the hydrolysis of benzyl acetate, converting it into benzyl alcohol and acetic acid, thereby initiating the degradation process. Subsequently, the alcohol is converted into benzaldehyde by the action of AreB, an alcohol dehydrogenase, which facilitates the oxidation of benzyl alcohol to its corresponding aldehyde. Finally, AreC, a dehydrogenase, further processes benzaldehyde into salicylate, which integrates into the β-ketoadipate pathway for subsequent degradation, allowing the bacteria to utilize these aromatic compounds as carbon sources. This structured sequence of reactions, coupled with AreR's regulatory function, ensures efficient catabolism of benzyl alkanoates, allowing Acinetobacter sp. strain ADP1 to thrive in environments rich in these compounds. The coordinate induction of the areCBA operon through AreR exemplifies a finely tuned mechanism that responds dynamically to environmental cues, ultimately facilitating the bacterium's adaptability and metabolic versatility.

Pathway: Catabolism of benzyl esters into benzoates (areCBA operon) (SMP0536364)